SRR9275558.asm1 (Gibbons-Lab/2021_microbiome_course_data): Nitrogen metabolism
Organism: an organism or community that the file does not name
6 reactions and 3 genes.
The model file names no subsystems; reactions are grouped by the subsystem or pathway that their identifiers have in BiGG, VMH, KEGG or MetaCyc, so a group may be only a fragment of its pathway.

- Allantoin + H2O → Allantoate + H+ in the cytosol. Allantoinase (EC 3.5.2.5), no gene assigned. Rhea 30819, 30820; MetaNetX MNXR95769.
- CO2 + H2O ⇌ Carbonic acid in the cytosol. Carboxylic acid dissociation, encoded by k141_45_43. MetaNetX MNXR138493.
- 2 H+ [periplasm] + Nitrite [periplasm] + 3 Ubiquinol-8 [cytosol] → 2 H2O [periplasm] + Ammonium [periplasm] + 3 Ubiquinone-8 [cytosol]. Nitrite Reductase (Ubiquinole-8, periplasm), no gene assigned. Rhea 29155, 29156; MetaNetX MNXR102064.
- H2O + 2 H+ + (-)-Ureidoglycolate → CO2 + Glyoxylate + 2 Ammonium in the cytosol. Ureidoglycolate hydrolase (EC 3.5.1.116, 3.5.3.19), no gene assigned. Rhea 19809, 19810; KEGG R00469; MetaNetX MNXR105091.
- L-Glutamate + H2O + NAD+ ⇌ 2-Oxoglutarate + 2 H+ + NADH + Ammonia in the cytosol. Glutamate dehydrogenase (NAD) (EC 1.4.1.2, 1.4.1.3, 1.4.1.4), encoded by k141_27_19. Rhea 15133, 15134; KEGG R00243; MetaNetX MNXR100085.
- 2-Oxoglutarate + 2 Reduced ferredoxin + L-Glutamine + 2 H+ → 2 Oxidized ferredoxin + 2 L-Glutamate in the cytosol. L-glutamate ferredoxin oxidoreductase (EC 1.4.7.1), encoded by k141_5_31. KEGG R00021; MetaNetX MNXR100245.